Cardiolipin Biosynthesis CL(a-13:0/i-22:0/i-15:0/a-21:0) (SMP0048643, PW049550)

Organism: Homo sapiens
Category: Disease

Steps:
1. NADH + Dihydroxyacetone phosphate + Hydrogen Ion => NAD + Glycerol 3-phosphate; catalysed by Glycerol-3-phosphate dehydrogenase [NAD(+)], cytoplasmic (GPD1)
2. Anteisotridecanoyl-CoA + Glycerol 3-phosphate => Coenzyme A + LPA(a-13:0/0:0); catalysed by Glycerol-3-phosphate acyltransferase 1, mitochondrial (GPAM)
3. LPA(a-13:0/0:0) + Isodocosanoyl-CoA => Coenzyme A + PA(a-13:0/i-22:0); catalysed by 1-acyl-sn-glycerol-3-phosphate acyltransferase epsilon (AGPAT5)
4. Cytidine triphosphate + PA(a-13:0/i-22:0) => CDP-DG(a-13:0/i-22:0) + Pyrophosphate; catalysed by Phosphatidate cytidylyltransferase 2 (CDS2); EC 2.7.7.41
5. CDP-DG(a-13:0/i-22:0) + Glycerol 3-phosphate => PGP(a-13:0/i-22:0) + Cytidine monophosphate; catalysed by CDP-diacylglycerol--glycerol-3-phosphate 3-phosphatidyltransferase, mitochondrial (PGS1); EC 2.7.8.5
6. PGP(a-13:0/i-22:0) + Water => PG(a-13:0/i-22:0) + Phosphate; catalysed by Phosphatidylglycerophosphatase and protein-tyrosine phosphatase 1 (PTPMT1)
7. CDP-DG(i-15:0/a-21:0) + PG(a-13:0/i-22:0) => Cytidine monophosphate + CL(a-13:0/i-22:0/i-15:0/a-21:0); catalysed by Cardiolipin synthase (CRLS1)

Linked pathways:
Glycolysis via Dihydroxyacetone phosphate

Proteins:
Phosphatidate cytidylyltransferase 2 (CDS2, O95674); Cardiolipin synthase (CRLS1, Q9UJA2); CDP-diacylglycerol--glycerol-3-phosphate 3-phosphatidyltransferase, mitochondrial (PGS1, Q32NB8); Glycerol-3-phosphate acyltransferase 1, mitochondrial (GPAM, Q9HCL2); Glycerol-3-phosphate dehydrogenase [NAD(+)], cytoplasmic (GPD1, P21695); Phosphatidylglycerophosphatase and protein-tyrosine phosphatase 1 (PTPMT1, Q8WUK0); 1-acyl-sn-glycerol-3-phosphate acyltransferase epsilon (AGPAT5, Q9NUQ2)

Metabolites:
Anteisotridecanoyl-CoA; CDP-DG(a-13:0/i-22:0); CDP-DG(i-15:0/a-21:0); CL(a-13:0/i-22:0/i-15:0/a-21:0); Coenzyme A; Cytidine monophosphate; Cytidine triphosphate; Dihydroxyacetone phosphate; Glycerol 3-phosphate; Hydrogen Ion; Isodocosanoyl-CoA; LPA(a-13:0/0:0); NAD; NADH; PA(a-13:0/i-22:0); PG(a-13:0/i-22:0); PGP(a-13:0/i-22:0); Phosphate; Pyrophosphate; Water

Summary:
Cardiolipin (CL) is an important component of the inner mitochondrial membrane where it constitutes about 20% of the total lipid composition. It is essential for the optimal function of numerous enzymes that are involved in mitochondrial energy metabolism. (Wikipedia) Cardiolipin biosynthesis occurs mainly in the mitochondria, but there also exists an alternative synthesis route for CDP-diacylglycerol that takes place in the endoplasmic reticulum. This second route may supplement this pathway. All membrane-localized enzymes are coloured dark green in the image. First, dihydroxyacetone phosphate (or glycerone phosphate) from glycolysis is used by the cytosolic enzyme glycerol-3-phosphate dehydrogenase [NAD(+)] to synthesize sn-glycerol 3-phosphate. Second, the mitochondrial outer membrane enzyme glycerol-3-phosphate acyltransferase esterifies an acyl-group to the sn-1 position of sn-glycerol 3-phosphate to form 1-acyl-sn-glycerol 3-phosphate (lysophosphatidic acid or LPA). Third, the enzyme 1-acyl-sn-glycerol-3-phosphate acyltransferase converts LPA into phosphatidic acid (PA or 1,2-diacyl-sn-glycerol 3-phosphate) by esterifying an acyl-group to the sn-2 position of the glycerol backbone. PA is then transferred to the inner mitochondrial membrane to continue cardiolipin synthesis. Fourth, magnesium-dependent phosphatidate cytidylyltransferase catalyzes the conversion of PA into CDP-diacylglycerol. Fifth, CDP-diacylglycerol--glycerol-3-phosphate 3-phosphatidyltransferase synthesizes phosphatidylglycerophosphate (PGP). Sixth, phosphatidylglycerophosphatase and protein-tyrosine phosphatase dephosphorylates PGP to form phosphatidylglycerol (PG). Last, cardiolipin synthase catalyzes the synthesis of cardiolipin by transferring a phosphatidyl group from a second CDP-diacylglycerol to PG. It requires a divalent metal cation cofactor. Newly synthesized cardiolipins undergo remodeling, a process carried out by the enzyme tafazzin. A mutated tafazzin gene disrupts this post-synthetic remodeling and causes Barth syndrome (BTHS), an X-linked human disease (PMID: 16973164). BTHS patients seem to lack acyl specificity and consequently, many potential cardiolipin species can exist (PMID: 16226238).

References:
PMID 16678169, PMID 21173190, PMID 22409430, PMID 18238778, PMID 16460752, PMID 24549054, PMID 7772607, PMID 14702039, PMID 17974005